Fructose and mannose metabolism in Clostridium botulinum E1 str BoNT E Beluga
Subsystem of AGORA2 Clostridium botulinum E1 str BoNT E Beluga, a genome-scale metabolic model of Clostridium botulinum E1 str BoNT E Beluga, version 2.01. It holds 11 reactions and 12 genes.

1. D-Fructose 1-Phosphate D-Glyceraldehyde-3-Phosphate-Lyase (FBA2), EC 4.1.2.13
   D-Fructose 1-phosphate <-> Dihydroxyacetone phosphate + D-Glyceraldehyde  (cytosol)
   Genes: g.2143.peg.3464

2. Triokinase (TRIOK), EC 2.7.1.28
   ATP + D-Glyceraldehyde -> ADP + Glyceraldehyde 3-phosphate + H+  (cytosol)
   Genes: g.2143.peg.725

3. Fucokinase (FK), EC 2.7.1.52
   ATP + L-fucose -> ADP + L-Fucose 1-phosphate + H+  (cytosol)
   Genes: g.2143.peg.138 or g.2143.peg.3013

4. Hexokinase (D-Mannose:ATP) (HEX4), EC 2.7.1.1, 2.7.1.7
   ATP + D-Mannose -> ADP + H+ + D-Mannose 6-phosphate  (cytosol)

5. Mannose-6-Phosphate Isomerase (MAN6PI), EC 5.3.1.8
   D-Mannose 6-phosphate <-> D-Fructose 6-phosphate  (cytosol)
   Genes: g.2143.peg.3609 or g.2143.peg.702

6. sorbitol-6-phosphate dehydrogenase (SBTPD), EC 1.1.1.140
   NAD+ + D-Sorbitol 6-phosphate <-> D-Fructose 6-phosphate + H+ + NADH  (cytosol)
   Genes: ((g.2143.peg.2991)) or ((g.2143.peg.2991))

7. UTP:D-Fructose-6-Phosphate 1-Phosphotransferase (r0191)
   D-Fructose 6-phosphate + UTP -> D-Fructose 1,6-bisphosphate + H+ + UDP  (cytosol)
   Genes: g.2143.peg.486

8. Mannose-1-Phosphate Guanylyltransferase (GDP) (MAN1PT2), EC 2.7.7.22
   GDP + H+ + D-Mannose 1-phosphate -> GDP-alpha-D-mannose(2-) + phosphate  (cytosol)
   Genes: ((g.2143.peg.2121)) or ((g.2143.peg.2121))

9. Phosphomannomutase, irreversible (PMANMi)
   D-Mannose 1-phosphate -> D-Mannose 6-phosphate  (cytosol)

10. xylose isomerase (XYLI2), EC 5.3.1.5
   D-glucose <-> D-Fructose  (cytosol)
   Genes: g.2143.peg.2185

11. Hexokinase (D-Fructose:ATP) (HEX7), EC 2.7.1.1, 2.7.1.4
   ATP + D-Fructose -> ADP + D-Fructose 6-phosphate + H+  (cytosol)
   Genes: g.2143.peg.2334 or g.2143.peg.3178